# Cardiolipin Biosynthesis CL(a-13:0/i-15:0/i-13:0/i-12:0)[rac] (SMP0507716)

Organism: Mus musculus
Category: Metabolite Pathway / Metabolic

## Description
Cardiolipin (CL) is an important component of the inner mitochondrial membrane where it constitutes about 20% of the total lipid composition. It is essential for the optimal function of numerous enzymes that are involved in mitochondrial energy metabolism (Wikipedia). Cardiolipin biosynthesis occurs mainly in the mitochondria, but there also exists an alternative synthesis route for CDP-diacylglycerol that takes place in the endoplasmic reticulum. This second route may supplement this pathway. All membrane-localized enzymes are coloured dark green in the image. First, dihydroxyacetone phosphate (or glycerone phosphate) from glycolysis is used by the cytosolic enzyme glycerol-3-phosphate dehydrogenase [NAD(+)] to synthesize sn-glycerol 3-phosphate. Second, the mitochondrial outer membrane enzyme glycerol-3-phosphate acyltransferase esterifies an acyl-group to the sn-1 position of sn-glycerol 3-phosphate to form 1-acyl-sn-glycerol 3-phosphate (lysophosphatidic acid or LPA). Third, the enzyme 1-acyl-sn-glycerol-3-phosphate acyltransferase converts LPA into phosphatidic acid (PA or 1,2-diacyl-sn-glycerol 3-phosphate) by esterifying an acyl-group to the sn-2 position of the glycerol backbone. PA is then transferred to the inner mitochondrial membrane to continue cardiolipin synthesis. Fourth, magnesium-dependent phosphatidate cytidylyltransferase catalyzes the conversion of PA into CDP-diacylglycerol. Fifth, CDP-diacylglycerol--glycerol-3-phosphate 3-phosphatidyltransferase synthesizes phosphatidylglycerophosphate (PGP). Sixth, phosphatidylglycerophosphatase and protein-tyrosine phosphatase dephosphorylates PGP to form phosphatidylglycerol (PG). Last, cardiolipin synthase catalyzes the synthesis of cardiolipin by transferring a phosphatidyl group from a second CDP-diacylglycerol to PG. It requires a divalent metal cation cofactor.

## Reactions among these elements
1. Dihydroxyacetone phosphate + NADH => Glycerol 3-phosphate + NAD; catalyst: Glycerol-3-phosphate dehydrogenase [NAD(+)], cytoplasmic (Gpd1)
2. Anteisotridecanoyl-CoA + Glycerol 3-phosphate => Coenzyme A + LysoPA(a-13:0/0:0); catalyst: Glycerol-3-phosphate acyltransferase
3. LysoPA(a-13:0/0:0) + Isopentadecanoyl-CoA => PA(a-13:0/i-15:0) + Coenzyme A; catalyst: 1-Acyl-sn-glycerol-3-phosphate acyltransferase epsilon
4. Cytidine triphosphate + PA(a-13:0/i-15:0) => Pyrophosphate + CDP-DG(a-13:0/i-15:0); catalyst: Phosphatidate cytidylyltransferase 2
5. CDP-DG(a-13:0/i-15:0) + Glycerol 3-phosphate => PGP(a-13:0/i-15:0) + Cytidine monophosphate; catalyst: CDP-diacylglycerol--glycerol-3-phosphate 3-phosphatidyltransferase, mitochondrial

## Proteins
Glycerol-3-phosphate dehydrogenase [NAD(+)], cytoplasmic (Gpd1, P13707); Glycerol-3-phosphate dehydrogenase [NAD(+)], cytoplasmic (Gpd1, Q5DTS5); 1-Acyl-sn-glycerol-3-phosphate acyltransferase epsilon (Agpat5, Q9D1E8); 1-acyl-sn-glycerol-3-phosphate acyltransferase epsilon (Agpat5, Q8CGN6); Phosphatidate cytidylyltransferase 2 (Cds2, Q99L43); Phosphatidate cytidylyltransferase 2 (Cds2, Q6NSU1); CDP-diacylglycerol--glycerol-3-phosphate 3-phosphatidyltransferase, mitochondrial (Pgs1, Q8BHF7); CDP-diacylglycerol--glycerol-3-phosphate 3-phosphatidyltransferase, mitochondrial (Pgs1, Q8R4R7); Phosphatidylglycerophosphatase and protein-tyrosine phosphatase 1 (Ptpmt1, Q66GT5); Phosphatidylglycerophosphatase and protein-tyrosine phosphatase 1 (Ptpmt1, Q9D622); Glycerol-3-phosphate acyltransferase; Cardiolipin synthase

## Genes in the diagram
Gpam, Crls1

## Metabolites
Anteisotridecanoyl-CoA; CDP-DG(a-13:0/i-15:0); CDP-DG(i-13:0/i-12:0); Coenzyme A; Cytidine monophosphate; Cytidine triphosphate; Dihydroxyacetone phosphate; Glycerol 3-phosphate; Hydrogen Ion; Isopentadecanoyl-CoA; LysoPA(a-13:0/0:0); NAD; NADH; PA(a-13:0/i-15:0); PG(16:0/16:0); PGP(a-13:0/i-15:0); Phosphate; Pyrophosphate; Water

## References
PMID 3027100, PMID 3755721, PMID 3015943, PMID 1721057, PMID 16682971, PMID 16141072